# Cardiolipin Biosynthesis CL(a-15:0/a-17:0/i-18:0/25:0) (SMP0419422, PW432480)

Organism: Mus musculus
Category: Metabolite Pathway / Metabolic
Propagated by homology from PW372639

## Description
Cardiolipin (CL) is an important component of the inner mitochondrial membrane where it constitutes about 20% of the total lipid composition. It is essential for the optimal function of numerous enzymes that are involved in mitochondrial energy metabolism (Wikipedia). Cardiolipin biosynthesis occurs mainly in the mitochondria, but there also exists an alternative synthesis route for CDP-diacylglycerol that takes place in the endoplasmic reticulum. This second route may supplement this pathway. All membrane-localized enzymes are coloured dark green in the image. First, dihydroxyacetone phosphate (or glycerone phosphate) from glycolysis is used by the cytosolic enzyme glycerol-3-phosphate dehydrogenase [NAD(+)] to synthesize sn-glycerol 3-phosphate. Second, the mitochondrial outer membrane enzyme glycerol-3-phosphate acyltransferase esterifies an acyl-group to the sn-1 position of sn-glycerol 3-phosphate to form 1-acyl-sn-glycerol 3-phosphate (lysophosphatidic acid or LPA). Third, the enzyme 1-acyl-sn-glycerol-3-phosphate acyltransferase converts LPA into phosphatidic acid (PA or 1,2-diacyl-sn-glycerol 3-phosphate) by esterifying an acyl-group to the sn-2 position of the glycerol backbone. PA is then transferred to the inner mitochondrial membrane to continue cardiolipin synthesis. Fourth, magnesium-dependent phosphatidate cytidylyltransferase catalyzes the conversion of PA into CDP-diacylglycerol. Fifth, CDP-diacylglycerol--glycerol-3-phosphate 3-phosphatidyltransferase synthesizes phosphatidylglycerophosphate (PGP). Sixth, phosphatidylglycerophosphatase and protein-tyrosine phosphatase dephosphorylates PGP to form phosphatidylglycerol (PG). Last, cardiolipin synthase catalyzes the synthesis of cardiolipin by transferring a phosphatidyl group from a second CDP-diacylglycerol to PG. It requires a divalent metal cation cofactor.

## Proteins
Glycerol-3-phosphate dehydrogenase [NAD(+)], cytoplasmic (Gpd1, P13707); Glycerol-3-phosphate dehydrogenase [NAD(+)], cytoplasmic (Gpd1, Q5DTS5); 1-Acyl-sn-glycerol-3-phosphate acyltransferase epsilon (Agpat5, Q9D1E8); 1-acyl-sn-glycerol-3-phosphate acyltransferase epsilon (Agpat5, Q8CGN6); Phosphatidate cytidylyltransferase 2 (Cds2, Q99L43); Phosphatidate cytidylyltransferase 2 (Cds2, Q6NSU1); CDP-diacylglycerol--glycerol-3-phosphate 3-phosphatidyltransferase, mitochondrial (Pgs1, Q8BHF7); CDP-diacylglycerol--glycerol-3-phosphate 3-phosphatidyltransferase, mitochondrial (Pgs1, Q8R4R7); Phosphatidylglycerophosphatase and protein-tyrosine phosphatase 1 (Ptpmt1, Q66GT5); Phosphatidylglycerophosphatase and protein-tyrosine phosphatase 1 (Ptpmt1, Q9D622); Glycerol-3-phosphate acyltransferase; Cardiolipin synthase

## Genes in the diagram
Gpam, Crls1

## Metabolites
Anteisoheptadecanoyl-CoA; Anteisopentadecanoyl-CoA; CDP-DG(a-15:0/a-17:0); Coenzyme A; Cytidine monophosphate; Cytidine triphosphate; Dihydroxyacetone phosphate; Glycerol 3-phosphate; Hydrogen Ion; NAD; NADH; PG(16:0/16:0); Phosphate; Pyrophosphate; Water

## Reactions among these elements
1. Dihydroxyacetone phosphate + NADH => Glycerol 3-phosphate + NAD; enzyme: Glycerol-3-phosphate dehydrogenase [NAD(+)], cytoplasmic (Gpd1)

## References
PMID 3027100, PMID 3755721, PMID 3015943, PMID 1721057, PMID 16682971, PMID 16141072